Lactobacillus salivarius strain AH4231 (Tjmoutinho/Lactobacillus): Reactions with no subsystem (part 2 of 2)
Organism: Ligilactobacillus salivarius
271 reactions and 203 genes.

- ADP + D-fructose-6-phosphate <=> AMP + 2 H+ + D-fructose-1,6-bisphosphate in the cytosol. ADP:D-fructose-6-phosphate 1-phosphotransferase (EC 2.7.1.146), encoded by 1624__SBML_DOTGSBML_DOT__peg_._332.
- CTP + D-fructose-6-phosphate <=> H+ + CDP + D-fructose-1,6-bisphosphate in the cytosol. CTP:D-fructose-6-phosphate 1-phosphotransferase (EC 2.7.1.11), encoded by 1624__SBML_DOTGSBML_DOT__peg_._1687 or 1624__SBML_DOTGSBML_DOT__peg_._423.
- NAD + D-mannitol-1-phosphate <=> NADH + H+ + D-fructose-6-phosphate in the cytosol. D-Mannitol-1-phosphate:NAD+ 5-oxidoreductase (EC 1.1.1.17), encoded by 1624__SBML_DOTGSBML_DOT__peg_._1663 or 1624__SBML_DOTGSBML_DOT__peg_._1663.
- D-mannose-6-phosphate <=> D-fructose-6-phosphate in the cytosol. D-mannose-6-phosphate aldose-ketose-isomerase (EC 5.3.1.8), encoded by 1624__SBML_DOTGSBML_DOT__peg_._1658.
- D-glucose-6-phosphate <=> D-fructose-6-phosphate in the cytosol. D-glucose-6-phosphate aldose-ketose-isomerase (EC 5.3.1.9), encoded by 1624__SBML_DOTGSBML_DOT__peg_._371.
- H2O + GA1 <=> Galactose + GA2 in the cytosol. Gal-beta1->3GalNAc-beta1->4Gal-beta1->4Glc-beta1->1'Cer galactohydrolase (EC 3.2.1.23), encoded by 1624__SBML_DOTGSBML_DOT__peg_._286.
- ATP + Nucleoside phosphate <=> ADP + NDP in the cytosol. ATP:nucleoside-phosphate phosphotransferase (EC 2.7.4.4), encoded by 1624__SBML_DOTGSBML_DOT__peg_._575.
- 24 ATP + 24 D-Alanine + Myristoyllipoteichoic acid (n=24), linked, unsubstituted => 24 PPi + 24 AMP + 50 H+ + Myristoyllipoteichoic acid (n=24), linked, D-alanine substituted in the cytosol. myristoyl-lipoteichoic acid synthesis (n=24), unlinked, D-alanine substituted, encoded by 1624__SBML_DOTGSBML_DOT__peg_._914.
- L-Serine + Homocysteine <=> H2O + Cystathionine in the cytosol. L-Serine hydro-lyase (adding homocysteine) (EC 4.2.1.22), encoded by 1624__SBML_DOTGSBML_DOT__peg_._522 or 1624__SBML_DOTGSBML_DOT__peg_._522.
- ATP + 1,2-Diacyl-sn-glycerol ditetradec-7-enoyl <=> ADP + 1,2-ditetradec-7-enoyl-sn-glycerol 3-phosphate in the cytosol. diacylglycerol kinase (n-C14:1) (EC 2.7.1.107), encoded by 1624__SBML_DOTGSBML_DOT__peg_._921.
- CTP + 1,2-ditetradec-7-enoyl-sn-glycerol 3-phosphate <=> PPi + H+ + CDP-1,2-ditetradec-7-enoylglycerol in the cytosol. CDP-diacylglycerol synthetase (n-C14:1) (EC 2.7.7.41), encoded by 1624__SBML_DOTGSBML_DOT__peg_._486.
- H2S2O3 + O-Acetyl-L-serine + trdrd => Acetate + H+ + Sulfite + L-Cysteine + trdox in the cytosol. O3-acetyl-L-serine:thiosulfate 2-amino-2-carboxyethyltransferase (reducing, L-cysteine-forming) (EC 2.5.1.47, 2.5.1.49), encoded by 1624__SBML_DOTGSBML_DOT__peg_._1782.
- NADH + H+ + Menaquinone 8 => NAD + Menaquinol 8 in the cytosol. NADH dehydrogenase (menaquinone-8 & 0 protons) (EC 1.6.5.3), encoded by 1624__SBML_DOTGSBML_DOT__peg_._1059 or 1624__SBML_DOTGSBML_DOT__peg_._1926 or 1624__SBML_DOTGSBML_DOT__peg_._2033.
- NADP + Thiomorpholine 3-carboxylate <=> NADPH + H+ + 3,4-Dehydrothiomorpholine-3-carboxylate in the cytosol. thiomorpholine-3-carboxylate:NADP+ 5,6-oxidoreductase (EC 1.5.1.25), encoded by 1624__SBML_DOTGSBML_DOT__peg_._1545.
- NAD + Thiomorpholine 3-carboxylate <=> NADH + H+ + 3,4-Dehydrothiomorpholine-3-carboxylate in the cytosol. thiomorpholine-3-carboxylate:NAD+ 5,6-oxidoreductase (EC 1.5.1.25), encoded by 1624__SBML_DOTGSBML_DOT__peg_._1545.
- NADH + H+ + 2-Demethylmenaquinone 8 <=> NAD + 2-Demethylmenaquinol 8 in the cytosol. quinone reductase (EC 1.6.5.2, 1.6.5.3), encoded by 1624__SBML_DOTGSBML_DOT__peg_._1059 or 1624__SBML_DOTGSBML_DOT__peg_._1926 or 1624__SBML_DOTGSBML_DOT__peg_._2033.
- CMP-N-acetylneuraminate + GD1a <=> CMP + H+ + GT1b in the cytosol. rxn03185 (EC 2.4.99.8), encoded by 1624__SBML_DOTGSBML_DOT__peg_._458.
- NAD + (R)-Mandelate <=> NADH + H+ + Benzoylformate in the cytosol. rxn02687 (EC 1.1.1.379, 1.2.1.-), encoded by 1624__SBML_DOTGSBML_DOT__peg_._219.
- ATP + Volemulose <=> ADP + Sedoheptulose 1-phosphate in the cytosol. ATP:sedoheptulose 1-phosphotransferase (EC 2.7.1.3), encoded by 1624__SBML_DOTGSBML_DOT__peg_._1614.
- NADH + 2 H+ + Riboflavin <=> NAD + Reduced riboflavin in the cytosol. reduced-riboflavin:NAD+ oxidoreductase (EC 1.5.1.30, 1.5.1.41), encoded by 1624__SBML_DOTGSBML_DOT__peg_._455.
- H+ + ALCTT => CO2 + ACTN in the cytosol. 2-Acetolactate carboxy-lyase (EC 4.1.1.5), encoded by 1624__SBML_DOTGSBML_DOT__peg_._88.
- NAD + TTP <=> NADP + H+ + dTDP in the cytosol. NAD kinase (dTTP) (EC 2.7.1.23), encoded by 1624__SBML_DOTGSBML_DOT__peg_._1326.
- H2O + gly-pro-L => Glycine + L-Proline in the cytosol. methionyl aminopeptidase, encoded by 1624__SBML_DOTGSBML_DOT__peg_._1288 or 1624__SBML_DOTGSBML_DOT__peg_._1118.
- L-Lactate + Ubiquinone-8 => Pyruvate + Ubiquinol-8 in the cytosol. lactate oxidation (EC 1.1.2.3), encoded by 1624__SBML_DOTGSBML_DOT__peg_._1389 or 1624__SBML_DOTGSBML_DOT__peg_._1645 or 1624__SBML_DOTGSBML_DOT__peg_._616.
- TPP + ALCTT <=> Pyruvate + 2-Hydroxyethyl-ThPP in the cytosol. 2-Acetolactate pyruvate-lyase (carboxylating) (EC 2.2.1.6), encoded by 1624__SBML_DOTGSBML_DOT__peg_._87.
- CO2 + Pyruvate + SHCHC => 2-Oxoglutarate + H+ + Isochorismate in the cytosol. menaquinone biosynthesis protein-related (EC 2.5.1.64, 4.1.1.71, 4.1.3.-), no gene assigned.
- ATP + 1,2-Diisopentadecanoyl-sn-glycerol <=> ADP + 1,2-diisopentadecanoyl-sn-glycerol 3-phosphate in the cytosol. isopentadecanoyl-Diacylglycerol kinase (EC 2.7.1.107), encoded by 1624__SBML_DOTGSBML_DOT__peg_._921.
- CTP + 1,2-diisopentadecanoyl-sn-glycerol 3-phosphate <=> PPi + H+ + CDP-1,2-diisopentadecanoylglycerol in the cytosol. isopentadecanoyl-phosphatidate cytidylyltransferase (EC 2.7.7.41), encoded by 1624__SBML_DOTGSBML_DOT__peg_._486.
- H2O + H+ + Biuret <=> CO2 + NH3 + Urea in the cytosol. Biuret amidohydrolase (EC 3.5.1.84), encoded by 1624__SBML_DOTGSBML_DOT__peg_._274 or 1624__SBML_DOTGSBML_DOT__peg_._615.
- ATP + 1,2-Diacyl-sn-glycerol dioctadec-11-enoyl <=> ADP + 1,2-dioctadec-11-enoyl-sn-glycerol 3-phosphate in the cytosol. diacylglycerol kinase (n-C18:1) (EC 2.7.1.107), encoded by 1624__SBML_DOTGSBML_DOT__peg_._921.
- CTP + 1,2-dioctadec-11-enoyl-sn-glycerol 3-phosphate <=> PPi + H+ + CDP-1,2-dioctadec-11-enoylglycerol in the cytosol. CDP-diacylglycerol synthetase (n-C18:1) (EC 2.7.7.41), encoded by 1624__SBML_DOTGSBML_DOT__peg_._486.
- ATP + 1,2-Diacyl-sn-glycerol dihexadecanoyl <=> ADP + 1,2-dihexadecanoyl-sn-glycerol 3-phosphate in the cytosol. diacylglycerol kinase (n-C16:0) (EC 2.7.1.107), encoded by 1624__SBML_DOTGSBML_DOT__peg_._921.
- CTP + 1,2-dihexadecanoyl-sn-glycerol 3-phosphate <=> PPi + H+ + CDP-1,2-dihexadecanoylglycerol in the cytosol. CDP-diacylglycerol synthetase (n-C16:0) (EC 2.7.7.41), encoded by 1624__SBML_DOTGSBML_DOT__peg_._486.
- 24 ATP + 24 D-Alanine + Isopentadecanoyllipoteichoic acid (n=24), linked, unsubstituted => 24 PPi + 24 AMP + 48 H+ + Isopentadecanoyllipoteichoic acid (n=24), linked, D-alanine substituted in the cytosol. isopentadecanoyl-lipoteichoic acid synthesis (n=24), unlinked, D-alanine substituted, encoded by 1624__SBML_DOTGSBML_DOT__peg_._914.
- NADH + H+ + 14-methyl-trans-pentadec-2-enoyl-ACP => NAD + 14-methyl-pentadecanoyl-ACP in the cytosol. 14-methyl-trans-pentadec-2-enoyl-ACP:NAD+ oxidoreductase (A-specific) (EC 1.3.1.0), encoded by 1624__SBML_DOTGSBML_DOT__peg_._369.
- ATP + NH3 + Undecaprenyl-diphospho-N-acetylmuramoyl-(N-acetylglucosamine)-L-alanyl-D-glutamyl-L-lysyl-D-alanyl-D-alanine => ADP + Phosphate + H+ + Undecaprenyl-diphospho-N-acetylmuramoyl-(N-acetylglucosamine)-L-alanyl-D-glutaminyl-L-lysyl-D-alanyl-D-alanine in the cytosol. Undecaprenyl-diphospho-N-acetylmuramoyl-(N-acetylglucosamine)- (EC 6.3.1.2), encoded by 1624__SBML_DOTGSBML_DOT__peg_._479.
- NADH + H+ + 10-methyl-trans-undec-2-enoyl-ACP => NAD + 10-methyl-undecanoyl-ACP in the cytosol. 10-methyl-trans-undec-2-enoyl-ACP:NAD+ oxidoreductase (A-specific) (EC 1.3.1.0), encoded by 1624__SBML_DOTGSBML_DOT__peg_._369.
- Malonyl-acyl-carrierprotein- + 10-methyl-undecanoyl-ACP => CO2 + ACP + 12-methyl-3-oxo-tridecanoyl-ACP in the cytosol. 10-methyl-undecanoyl-ACP:malonyl-[acyl-carrier-protein] C-acyltransferase (decarboxylating) (EC 2.3.1.0), encoded by (1624__SBML_DOTGSBML_DOT__peg_._1276 or 1624__SBML_DOTGSBML_DOT__peg_._359) and 1624__SBML_DOTGSBML_DOT__peg_._363.
- NADH + H+ + 6-methyl-trans-hept-2-enoyl-ACP => NAD + 6-methyl-heptanoyl-ACP in the cytosol. 6-methyl-trans-hept-2-enoyl-ACP:NAD+ oxidoreductase (A-specific) (EC 1.3.1.0), encoded by 1624__SBML_DOTGSBML_DOT__peg_._369.
- Malonyl-acyl-carrierprotein- + 6-methyl-heptanoyl-ACP => CO2 + ACP + 8-methyl-3-oxo-nonanoyl-ACP in the cytosol. 6-methyl-heptanoyl-ACP:malonyl-[acyl-carrier-protein] C-acyltransferase (decarboxylating) (EC 2.3.1.0), encoded by (1624__SBML_DOTGSBML_DOT__peg_._1276 or 1624__SBML_DOTGSBML_DOT__peg_._359) and 1624__SBML_DOTGSBML_DOT__peg_._363.
- H+ + dATP + GMP <=> GDP + dADP in the cytosol. guanylate kinase (GMP:dATP), encoded by 1624__SBML_DOTGSBML_DOT__peg_._575.
- NAD + 5beta-Cholestane-3alpha,7alpha,26-triol <=> NADH + H+ + 3alpha,7alpha-Dihydroxy-5beta-cholestan-26-al in the cytosol. rxn03282 (EC 1.1.1.1), encoded by 1624__SBML_DOTGSBML_DOT__peg_._1437 or 1624__SBML_DOTGSBML_DOT__peg_._1788 or 1624__SBML_DOTGSBML_DOT__peg_._1993 or 1624__SBML_DOTGSBML_DOT__peg_._2100.
- => RNA transcription in the cytosol. RNA transcription, encoded by 1624__SBML_DOTGSBML_DOT__peg_._111 and 1624__SBML_DOTGSBML_DOT__peg_._112 and 1624__SBML_DOTGSBML_DOT__peg_._1446 and 1624__SBML_DOTGSBML_DOT__peg_._3 and 1624__SBML_DOTGSBML_DOT__peg_._491 and 1624__SBML_DOTGSBML_DOT__peg_._534 and 1624__SBML_DOTGSBML_DOT__peg_._535 and 1624__SBML_DOTGSBML_DOT__peg_._591 and 1624__SBML_DOTGSBML_DOT__peg_._935.
- alpha-D-Hexose 1-phosphate <=> alpha-D-Hexose 6-phosphate in the cytosol. alpha-D-Hexose 1-phosphate 1,6-phosphomutase (EC 5.4.2.2), encoded by 1624__SBML_DOTGSBML_DOT__peg_._1300.
- Acetyl-CoA + Maltose => CoA + Acetyl-maltose in the cytosol. Acetyl-CoA:maltose O-acetyltransferase (EC 2.3.1.79), encoded by 1624__SBML_DOTGSBML_DOT__peg_._950.
- 24 ATP + 24 D-Alanine + Isotetradecanoyllipoteichoic acid (n=24), linked, unsubstituted => 24 PPi + 24 AMP + 48 H+ + Isotetradecanoyllipoteichoic acid (n=24), linked, D-alanine substituted in the cytosol. isotetradecanoyl-lipoteichoic acid synthesis (n=24), unlinked, D-alanine substituted, encoded by 1624__SBML_DOTGSBML_DOT__peg_._914.
- H2O + Ala-Leu => L-Alanine + L-Leucine in the cytosol. aminopeptidase (EC 3.4.13.18), encoded by 1624__SBML_DOTGSBML_DOT__peg_._1288 or 1624__SBML_DOTGSBML_DOT__peg_._1118.
- NAD + Secondary alcohol <=> NADH + H+ + Ketone in the cytosol. Secondary_alcohol:NAD+ oxidoreductase (EC 1.1.1.1), encoded by 1624__SBML_DOTGSBML_DOT__peg_._1437 or 1624__SBML_DOTGSBML_DOT__peg_._1788 or 1624__SBML_DOTGSBML_DOT__peg_._1993 or 1624__SBML_DOTGSBML_DOT__peg_._2100.
- => Protein biosynthesis in the cytosol. Protein biosynthesis, encoded by (1624__SBML_DOTGSBML_DOT__peg_._1262 or 1624__SBML_DOTGSBML_DOT__peg_._469) and (1624__SBML_DOTGSBML_DOT__peg_._1459 or 1624__SBML_DOTGSBML_DOT__peg_._2036) and 1624__SBML_DOTGSBML_DOT__peg_._1075 and 1624__SBML_DOTGSBML_DOT__peg_._11 and 1624__SBML_DOTGSBML_DOT__peg_._1106 and 1624__SBML_DOTGSBML_DOT__peg_._1111 and 1624__SBML_DOTGSBML_DOT__peg_._114 and 1624__SBML_DOTGSBML_DOT__peg_._1145 and 1624__SBML_DOTGSBML_DOT__peg_._115 and 1624__SBML_DOTGSBML_DOT__peg_._1257 and 1624__SBML_DOTGSBML_DOT__peg_._1258 and 1624__SBML_DOTGSBML_DOT__peg_._1266 and 1624__SBML_DOTGSBML_DOT__peg_._1267 and 1624__SBML_DOTGSBML_DOT__peg_._13 and 1624__SBML_DOTGSBML_DOT__peg_._1370 and 1624__SBML_DOTGSBML_DOT__peg_._1371 and 1624__SBML_DOTGSBML_DOT__peg_._1372 and 1624__SBML_DOTGSBML_DOT__peg_._1377 and 1624__SBML_DOTGSBML_DOT__peg_._1382 and 1624__SBML_DOTGSBML_DOT__peg_._139 and 1624__SBML_DOTGSBML_DOT__peg_._1393 and 1624__SBML_DOTGSBML_DOT__peg_._1439 and 1624__SBML_DOTGSBML_DOT__peg_._1440 and 1624__SBML_DOTGSBML_DOT__peg_._1445 and 1624__SBML_DOTGSBML_DOT__peg_._1447 and 1624__SBML_DOTGSBML_DOT__peg_._1448 and 1624__SBML_DOTGSBML_DOT__peg_._1449 and 1624__SBML_DOTGSBML_DOT__peg_._1453 and 1624__SBML_DOTGSBML_DOT__peg_._1454 and 1624__SBML_DOTGSBML_DOT__peg_._1455 and 1624__SBML_DOTGSBML_DOT__peg_._1456 and 1624__SBML_DOTGSBML_DOT__peg_._1457 and 1624__SBML_DOTGSBML_DOT__peg_._1458 and 1624__SBML_DOTGSBML_DOT__peg_._1460 and 1624__SBML_DOTGSBML_DOT__peg_._1461 and 1624__SBML_DOTGSBML_DOT__peg_._1462 and 1624__SBML_DOTGSBML_DOT__peg_._1463 and 1624__SBML_DOTGSBML_DOT__peg_._1464 and 1624__SBML_DOTGSBML_DOT__peg_._1465 and 1624__SBML_DOTGSBML_DOT__peg_._1466 and 1624__SBML_DOTGSBML_DOT__peg_._1467 and 1624__SBML_DOTGSBML_DOT__peg_._1468 and 1624__SBML_DOTGSBML_DOT__peg_._1469 and 1624__SBML_DOTGSBML_DOT__peg_._147 and 1624__SBML_DOTGSBML_DOT__peg_._1470 and 1624__SBML_DOTGSBML_DOT__peg_._1471 and 1624__SBML_DOTGSBML_DOT__peg_._1472 and 1624__SBML_DOTGSBML_DOT__peg_._1473 and 1624__SBML_DOTGSBML_DOT__peg_._1801 and 1624__SBML_DOTGSBML_DOT__peg_._253 and 1624__SBML_DOTGSBML_DOT__peg_._349 and 1624__SBML_DOTGSBML_DOT__peg_._4 and 1624__SBML_DOTGSBML_DOT__peg_._403 and 1624__SBML_DOTGSBML_DOT__peg_._405 and 1624__SBML_DOTGSBML_DOT__peg_._406 and 1624__SBML_DOTGSBML_DOT__peg_._416 and 1624__SBML_DOTGSBML_DOT__peg_._420 and 1624__SBML_DOTGSBML_DOT__peg_._579 and 1624__SBML_DOTGSBML_DOT__peg_._585 and 1624__SBML_DOTGSBML_DOT__peg_._596 and 1624__SBML_DOTGSBML_DOT__peg_._602 and 1624__SBML_DOTGSBML_DOT__peg_._603 and 1624__SBML_DOTGSBML_DOT__peg_._604 and 1624__SBML_DOTGSBML_DOT__peg_._643 and 1624__SBML_DOTGSBML_DOT__peg_._655 and 1624__SBML_DOTGSBML_DOT__peg_._666 and 1624__SBML_DOTGSBML_DOT__peg_._817 and 1624__SBML_DOTGSBML_DOT__peg_._818 and 1624__SBML_DOTGSBML_DOT__peg_._861 and 1624__SBML_DOTGSBML_DOT__peg_._862 and 1624__SBML_DOTGSBML_DOT__peg_._90 and 1624__SBML_DOTGSBML_DOT__peg_._937 and 1624__SBML_DOTGSBML_DOT__peg_._938 and 1624__SBML_DOTGSBML_DOT__peg_._982 and 1624__SBML_DOTGSBML_DOT__peg_._984.
- ATP + 1,2-Diisohexadecanoyl-sn-glycerol <=> ADP + 1,2-diisohexadecanoyl-sn-glycerol 3-phosphate in the cytosol. isohexadecanoyl-Diacylglycerol kinase (EC 2.7.1.107), encoded by 1624__SBML_DOTGSBML_DOT__peg_._921.
- CTP + 1,2-diisohexadecanoyl-sn-glycerol 3-phosphate <=> PPi + H+ + CDP-1,2-diisohexadecanoylglycerol in the cytosol. isohexadecanoyl-phosphatidate cytidylyltransferase (EC 2.7.7.41), encoded by 1624__SBML_DOTGSBML_DOT__peg_._486.
- 24 ATP + 24 D-Alanine + Palmitoyllipoteichoic acid (n=24), linked, unsubstituted => 24 PPi + 24 AMP + 48 H+ + Palmitoyllipoteichoic acid (n=24), linked, D-alanine substituted in the cytosol. palmitoyl-lipoteichoic acid synthesis (n=24), unlinked, D-alanine substituted, encoded by 1624__SBML_DOTGSBML_DOT__peg_._914.
- 24 ATP + 24 D-Alanine + Isohexadecanoyllipoteichoic acid (n=24), linked, unsubstituted => 24 PPi + 24 AMP + 48 H+ + Isohexadecanoyllipoteichoic acid (n=24), linked, D-alanine substituted in the cytosol. isohexadecanoyl-lipoteichoic acid synthesis (n=24), unlinked, D-alanine substituted, encoded by 1624__SBML_DOTGSBML_DOT__peg_._914.
- UDP-glucosamine <=> UDP-galactosamine in the cytosol. UDPglucosamine 4-epimerase (EC 5.1.3.16), encoded by 1624__SBML_DOTGSBML_DOT__peg_._1548 or 1624__SBML_DOTGSBML_DOT__peg_._291 or 1624__SBML_DOTGSBML_DOT__peg_._993.
- H2O + 1,3-Bisphospho-D-glycerate => Phosphate + H+ + 3-Phosphoglycerate in the cytosol. 3-Phospho-D-glyceroyl phosphate phosphohydrolase (EC 3.6.1.7), encoded by 1624__SBML_DOTGSBML_DOT__peg_._431.
- H2O + Arbutin-6P <=> D-glucose-6-phosphate + Quinol in the cytosol. Arbutin 6-phosphate glucohydrolase (EC 3.2.1.86), encoded by 1624__SBML_DOTGSBML_DOT__peg_._2053.
- H2O + Salicin-6P => D-glucose-6-phosphate + Saligenin in the cytosol. 6-phospho-beta-glucosidase, encoded by 1624__SBML_DOTGSBML_DOT__peg_._2053.
- ATP + Phycite <=> ADP + D-Erythritol 4-phosphate in the cytosol. ATP:erythritol 4-phosphotransferase (EC 2.7.1.27), encoded by 1624__SBML_DOTGSBML_DOT__peg_._1872.
- hexadecanoyl-acp + Malonyl-acyl-carrierprotein- => CO2 + ACP + 3-Oxooctodecanoyl-ACP in the cytosol. 3-Oxooctodecanoyl-ACP:malonyl-[acyl-carrier-protein] C-acyltransferase (decarboxylating) (EC 2.3.1.0), encoded by (1624__SBML_DOTGSBML_DOT__peg_._1276 or 1624__SBML_DOTGSBML_DOT__peg_._359) and 1624__SBML_DOTGSBML_DOT__peg_._363.
- H2O + 5-Hydroxyisourate => CO2 + H+ + (R)-Allantoin in the cytosol. rxn04132, no gene assigned.
- L-Lactate + Menaquinone 8 => Pyruvate + Menaquinol 8 in the cytosol. L-Lactate dehydrogenase (menaquinone) (EC 1.1.2.3), encoded by 1624__SBML_DOTGSBML_DOT__peg_._1389 or 1624__SBML_DOTGSBML_DOT__peg_._1645 or 1624__SBML_DOTGSBML_DOT__peg_._616.
- ATP + Viomycin <=> ADP + H+ + O-Phosphoviomycin in the cytosol. ATP:viomycin O-phosphotransferase (EC 2.7.1.103), encoded by 1624__SBML_DOTGSBML_DOT__peg_._921.
- ATP + 1,2-Dianteisopentadecanoyl-sn-glycerol <=> ADP + 1,2-dianteisopentadecanoyl-sn-glycerol 3-phosphate in the cytosol. anteisopentadecanoyl-Diacylglycerol kinase (EC 2.7.1.107), encoded by 1624__SBML_DOTGSBML_DOT__peg_._921.
- CTP + 1,2-dianteisopentadecanoyl-sn-glycerol 3-phosphate <=> PPi + H+ + CDP-1,2-dianteisopentadecanoylglycerol in the cytosol. anteisopentadecanoyl-phosphatidate cytidylyltransferase (EC 2.7.7.41), encoded by 1624__SBML_DOTGSBML_DOT__peg_._486.
- 24 ATP + 24 D-Alanine + Anteisopentadecanoyllipoteichoic acid (n=24), linked, unsubstituted => 24 PPi + 24 AMP + 47 H+ + Anteisopentadecanoyllipoteichoic acid (n=24), linked, D-alanine substituted in the cytosol. anteisopentadecanoyl-lipoteichoic acid synthesis (n=24), unlinked, D-alanine substituted, encoded by 1624__SBML_DOTGSBML_DOT__peg_._914.
- ATP + Protein histidine <=> ADP + H+ + Protein N-pros-phosphohistidine in the cytosol. ATP:protein-L-histidine N(pi)-phosphotransferase (EC 2.7.13.1), encoded by 1624__SBML_DOTGSBML_DOT__peg_._1149 or 1624__SBML_DOTGSBML_DOT__peg_._1345.
- L-Serine + Selenohomocysteine <=> H2O + Selenocystathionine in the cytosol. L-Serine hydro-lyase (adding homocysteine) (EC 4.2.1.22), encoded by 1624__SBML_DOTGSBML_DOT__peg_._522.
- CMP-N-acetylneuraminate + GM2 <=> CMP + H+ + GD2 in the cytosol. rxn06750 (EC 2.4.99.8), encoded by 1624__SBML_DOTGSBML_DOT__peg_._458.
- NADH + H+ + 4-methyl-trans-pent-2-enoyl-ACP => NAD + 4-methyl-pentanoyl-ACP in the cytosol. 4-methyl-trans-pent-2-enoyl-ACP:NAD+ oxidoreductase (A-specific) (EC 1.3.1.0), encoded by 1624__SBML_DOTGSBML_DOT__peg_._369.
- Malonyl-acyl-carrierprotein- + 4-methyl-pentanoyl-ACP => CO2 + ACP + 6-methyl-3-oxo-heptanoyl-ACP in the cytosol. 4-methyl-pentanoyl-ACP:malonyl-[acyl-carrier-protein] C-acyltransferase (decarboxylating) (EC 2.3.1.0), encoded by (1624__SBML_DOTGSBML_DOT__peg_._1276 or 1624__SBML_DOTGSBML_DOT__peg_._359) and 1624__SBML_DOTGSBML_DOT__peg_._363.
- NADH + H+ + 12-methyl-trans-tridec-2-enoyl-ACP => NAD + 12-methyl-tridecanoyl-ACP in the cytosol. 12-methyl-trans-tridec-2-enoyl-ACP:NAD+ oxidoreductase (A-specific) (EC 1.3.1.0), encoded by 1624__SBML_DOTGSBML_DOT__peg_._369.
- Malonyl-acyl-carrierprotein- + 12-methyl-tridecanoyl-ACP => CO2 + ACP + 14-methyl-3-oxo-pentadecanoyl-ACP in the cytosol. 12-methyl-tridecanoyl-ACP:malonyl-[acyl-carrier-protein] C-acyltransferase (decarboxylating) (EC 2.3.1.0), encoded by (1624__SBML_DOTGSBML_DOT__peg_._1276 or 1624__SBML_DOTGSBML_DOT__peg_._359) and 1624__SBML_DOTGSBML_DOT__peg_._363.
- Protein serine <=> [Protein]-D-serine in the cytosol. [Protein]-L-serine epimerase (EC 5.1.1.16), encoded by 1624__SBML_DOTGSBML_DOT__peg_._842.
- CMP-N-acetylneuraminate + alpha-N-Acetylneuraminyl-2,3-beta-D-galactosyl-R <=> CMP + H+ + alpha-N-Acetylneuraminyl-2,8-alpha-N-acetylneuraminyl-2,3-beta-D- galactosyl-R in the cytosol. CMP-N-acetylneuraminate:alpha-N-acetylneuraminyl-2,3-beta-D-galactoside alpha-2,8-N-acetylneuraminyltransferase (EC 2.4.99.8), encoded by 1624__SBML_DOTGSBML_DOT__peg_._458.
- H2O + S-Methyl-3-phospho-1-thio-D-glycerate <=> Phosphate + H+ + S-Methyl-1-thio-D-glycerate in the cytosol. S-Methyl-3-phospho-1-thio-D-glycerate phosphohydrolase (EC 3.1.3.14), encoded by 1624__SBML_DOTGSBML_DOT__peg_._1542.
- 3-Lysolecithin <=> 2-Lysolecithin in the cytosol. Lysolecithin 2,3-acylmutase (EC 5.4.1.1), encoded by 1624__SBML_DOTGSBML_DOT__peg_._1180 or 1624__SBML_DOTGSBML_DOT__peg_._1212.
- NAD + 3-Hydroxyisobutyrate <=> NADH + H+ + 3-Oxo-2-methylpropanoate in the cytosol. 3-Hydroxy-2-methylpropanoate:NAD+ oxidoreductase (EC 1.1.1.31), encoded by 1624__SBML_DOTGSBML_DOT__peg_._1928.
- NAD + Dihydrolipoamide <=> NADH + H+ + Lipoamide in the cytosol. Dihydrolipoamide:NAD+ oxidoreductase (EC 1.8.1.4), encoded by 1624__SBML_DOTGSBML_DOT__peg_._30 or (1624__SBML_DOTGSBML_DOT__peg_._1351 or 1624__SBML_DOTGSBML_DOT__peg_._1885).
- ATP + 1,2-Diacyl-sn-glycerol didodecanoyl <=> ADP + 1,2-didodecanoyl-sn-glycerol 3-phosphate in the cytosol. diacylglycerol kinase (n-C12:0) (EC 2.7.1.107), encoded by 1624__SBML_DOTGSBML_DOT__peg_._921.
- CTP + 1,2-didodecanoyl-sn-glycerol 3-phosphate <=> PPi + H+ + CDP-1,2-didodecanoylglycerol in the cytosol. CDP-diacylglycerol synthetase (n-C12:0) (EC 2.7.7.41), encoded by 1624__SBML_DOTGSBML_DOT__peg_._486.
- H2O + cellobiose 6-phoshate => D-Glucose + D-glucose-6-phosphate in the cytosol. 6-phospho-beta-D-glucosyl-(1->4)-D-glucose 6-phosphoglucohydrolase (EC 3.2.1.86), encoded by 1624__SBML_DOTGSBML_DOT__peg_._2053 or 1624__SBML_DOTGSBML_DOT__peg_._2053.
- NADH + H+ + 8-methyl-trans-non-2-enoyl-ACP => NAD + 8-methyl-nonanoyl-ACP in the cytosol. 8-methyl-trans-non-2-enoyl-ACP:NAD+ oxidoreductase (A-specific) (EC 1.3.1.0), encoded by 1624__SBML_DOTGSBML_DOT__peg_._369.
- Malonyl-acyl-carrierprotein- + 8-methyl-nonanoyl-ACP => CO2 + ACP + 10-methyl-3-oxo-undecanoyl-ACP in the cytosol. 8-methyl-nonanoyl-ACP:malonyl-[acyl-carrier-protein] C-acyltransferase (decarboxylating) (EC 2.3.1.0), encoded by (1624__SBML_DOTGSBML_DOT__peg_._1276 or 1624__SBML_DOTGSBML_DOT__peg_._359) and 1624__SBML_DOTGSBML_DOT__peg_._363.
- ATP + NH3 + Undecaprenyl-diphospho-N-acetylmuramoyl--N-acetylglucosamine-L-ala-D-glu-meso-2-6-diaminopimeloyl-D-ala-D-ala => ADP + Phosphate + H+ + Undecaprenyl-diphospho-N-acetylmuramoyl-(N-acetylglucosamine)-L-alanyl-D-glutaminyl-meso-2,6-diaminopimeloyl-D-alanyl-D-alanine in the cytosol. Undecaprenyl-diphospho-N-acetylmuramoyl-(N-acetylglucosamine)- (EC 6.3.1.2), encoded by 1624__SBML_DOTGSBML_DOT__peg_._479.
- AMP + Triphosphate <=> ADP + PPi in the cytosol. adenylate kinase (Inorganic triphosphate), encoded by 1624__SBML_DOTGSBML_DOT__peg_._1451.
- H2O + 5-Hydroxyisourate => CO2 + H+ + Allantoin in the cytosol. rxn04133, no gene assigned.
- H2O + Acetamide => NH3 + Acetate in the cytosol. Acetamide amidohydrolase (EC 3.5.1.4), encoded by 1624__SBML_DOTGSBML_DOT__peg_._2020.
- H2O2 + trdrd => 2 H2O + trdox in the cytosol. hydrogen peroxide reductase (thioredoxin) (EC 1.11.1.-), encoded by Thioredoxin or Thioredoxin.
- NADH + H+ + trans-Octodec-2-enoyl-ACP => NAD + Octodecanoyl-ACP in the cytosol. trans-Octodec-2-enoyl-ACP:NAD+ oxidoreductase (A-specific) (EC 1.3.1.0), encoded by 1624__SBML_DOTGSBML_DOT__peg_._369.
- ATP + 1,2-Diisotetradecanoyl-sn-glycerol <=> ADP + 1,2-diisotetradecanoyl-sn-glycerol 3-phosphate in the cytosol. isotetradecanoyl-Diacylglycerol kinase (EC 2.7.1.107), encoded by 1624__SBML_DOTGSBML_DOT__peg_._921.
- CTP + 1,2-diisotetradecanoyl-sn-glycerol 3-phosphate <=> PPi + H+ + CDP-1,2-diisotetradecanoylglycerol in the cytosol. isotetradecanoyl-phosphatidate cytidylyltransferase (EC 2.7.7.41), encoded by 1624__SBML_DOTGSBML_DOT__peg_._486.
- CMP-N-acetylneuraminate + GM1 <=> CMP + H+ + GD1b in the cytosol. rxn06759 (EC 2.4.99.8), encoded by 1624__SBML_DOTGSBML_DOT__peg_._458.
- ATP + 1,2-Diacyl-sn-glycerol ditetradecanoyl <=> ADP + 1,2-ditetradecanoyl-sn-glycerol 3-phosphate in the cytosol. diacylglycerol kinase (n-C14:0) (EC 2.7.1.107), encoded by 1624__SBML_DOTGSBML_DOT__peg_._921.
- CTP + 1,2-ditetradecanoyl-sn-glycerol 3-phosphate <=> PPi + H+ + CDP-1,2-ditetradecanoylglycerol in the cytosol. CDP-diacylglycerol synthetase (n-C14:0) (EC 2.7.7.41), encoded by 1624__SBML_DOTGSBML_DOT__peg_._486.
- 2-Dehydropantoate <=> Formaldehyde + 3-Methyl-2-oxobutanoate in the cytosol. 2-dehydropantoate formaldehyde-lyase (3-methyl-2-oxobutanoate-forming) (EC 2.1.2.11, 4.1.2.12), encoded by 1624__SBML_DOTGSBML_DOT__peg_._636.
- NAD + Formaldehyde + Mycothiol <=> NADH + H+ + S-Formylmycothiol in the cytosol. formaldehyde:NAD+ oxidoreductase (mycothiol-formylating) (EC 1.2.1.-, 1.2.1.66), encoded by 1624__SBML_DOTGSBML_DOT__peg_._219.
- ATP + 1,2-Diacyl-sn-glycerol dihexadec-9-enoyl <=> ADP + 1,2-dihexadec-9-enoyl-sn-glycerol 3-phosphate in the cytosol. diacylglycerol kinase (n-C16:1) (EC 2.7.1.107), encoded by 1624__SBML_DOTGSBML_DOT__peg_._921.
- CTP + 1,2-dihexadec-9-enoyl-sn-glycerol 3-phosphate <=> PPi + H+ + CDP-1,2-dihexadec-9-enoylglycerol in the cytosol. CDP-diacylglycerol synthetase (n-C16:1) (EC 2.7.7.41), encoded by 1624__SBML_DOTGSBML_DOT__peg_._486.
- O2 + 2-Octaprenyl-6-methoxyphenol => H2O + 2-Octaprenyl-6-methoxy-1,4-benzoquinone in the cytosol. 2-octaprenyl-6-methoxyphenol hydroxylase, no gene assigned.
- S-Adenosyl-homocysteine + H+ + Menaquinone 7 => S-Adenosyl-L-methionine + 2dmmq7 in the cytosol. S-adenosylmethione:2-demthylmenaquinone methyltransferase (menaquinone 7), no gene assigned.
- NADH + CO2 + PPi + H+ + 2dmmq7 => NAD + 1-4-Dihydroxy-2-naphthoate + all-trans-Heptaprenyl diphosphate in the cytosol. 1,4-dihydroxy-2-naphthoate octaprenyltransferase, no gene assigned.
- Isopentenyldiphosphate + all-trans-Heptaprenyl diphosphate => PPi + H+ + Farnesylfarnesylgeraniol in the cytosol. rxn12008 (EC 2.5.1.-), no gene assigned.
- H+ + ocdca + Glycerophosphoglycerol => H2O + 2-Acyl-sn-glycero-3-phosphoglycerol octadecanoyl in the cytosol. Lysophospholipase L2 (2-acylglycerophosphoglycerol, n-C18:0) (EC 3.1.1.5), no gene assigned.
- H+ + ocdca + 2-Acyl-sn-glycero-3-phosphoglycerol octadecanoyl => H2O + Phosphatidylglycerol dioctadecanoyl in the cytosol. Phospholipase A1 (phosphatidylglycerol, n-C18:0) (periplasm) (EC 3.1.1.32), no gene assigned.
- 2 Phosphatidylglycerol dioctadecanoyl => Glycerol + Stearoylcardiolipin (B. subtilis) in the cytosol. stearoyl-cardiolipin synthase, no gene assigned.
- H+ + Glycerophosphoethanolamine + ocdca => H2O + 2-Acyl-sn-glycero-3-phosphoethanolamine (n-C18:0) in the cytosol. Lysophospholipase L2 (2-acylglycerophosphoethanolamine, n-C18:0) (EC 3.1.1.5), no gene assigned.
- H+ + ocdca + 2-Acyl-sn-glycero-3-phosphoethanolamine (n-C18:0) => H2O + phosphatidylethanolamine dioctadecanoyl in the cytosol. Phospholipase A1 (phosphatidylethanolamine, n-C18:0) (periplasm) (EC 3.1.1.32), no gene assigned.
- O2 + 2 2-Octaprenylphenol => 2 2-Octaprenyl-6-hydroxyphenol in the cytosol. 2-octaprenylphenol hydroxylase, no gene assigned.
- H2O + 30 UDP-glucose + 30 UDP-N-acetyl-D-galactosamine => 30 UDP + 30 H+ + 30 UMP + tcam in the cytosol. TECA4S, no gene assigned.
- UDP-glucose + 1,2-Diisoheptadecanoyl-sn-glycerol => UDP + Monoglucosyl-1,2 diisoheptadecanoylglycerol in the cytosol. isoheptadecanoyl-UDP-glucosyltransferase (monoglucosyl), no gene assigned.
- UDP-glucose + Monoglucosyl-1,2 diisoheptadecanoylglycerol => UDP + Diglucosyl-1,2 diisoheptadecanoylglycerol in the cytosol. isoheptadecanoyl-UDP-glucosyltransferase (diglucosyl), no gene assigned.
- 24 CDPglycerol + Diglucosyl-1,2 diisoheptadecanoylglycerol => 24 CMP + 24 H+ + Isoheptadecanoyllipoteichoic acid (n=24), linked, unsubstituted in the cytosol. isoheptadecanoyl-lipoteichoic acid synthesis (n=24), linked, unsubstituted (EC 2.7.8.12), no gene assigned.
- 24 ATP + 24 D-Alanine + Isoheptadecanoyllipoteichoic acid (n=24), linked, unsubstituted => 24 PPi + 24 AMP + 48 H+ + Isoheptadecanoyllipoteichoic acid (n=24), linked, D-alanine substituted in the cytosol. isoheptadecanoyl-lipoteichoic acid synthesis (n=24), unlinked, D-alanine substituted, encoded by 1624__SBML_DOTGSBML_DOT__peg_._914.
- 24 UDP-glucose + Isoheptadecanoyllipoteichoic acid (n=24), linked, unsubstituted => 24 UDP + Isoheptadecanoyllipoteichoic acid (n=24), linked, glucose substituted in the cytosol. isoheptadecanoyl-lipoteichoic acid synthesis (n=24), linked, glucose substituted (EC 2.4.1.52), no gene assigned.
- 24 UDP-N-acetylglucosamine + Isoheptadecanoyllipoteichoic acid (n=24), linked, unsubstituted => 24 UDP + Isoheptadecanoyllipoteichoic acid (n=24), linked, N-acetyl-D-glucosamine in the cytosol. isoheptadecanoyl-lipoteichoic acid synthesis (n=24), linked, N-acetylglucosamine substituted (EC 2.7.8.-), no gene assigned.
- 45 CDPglycerol + N-Acetyl-beta-D-mannosaminyl-1,4-N-acetyl-D- glucosaminyldiphosphoundecaprenol => 45 CMP + 45 H+ + Prenol-45n teichoic acid in the cytosol. CDP-glycerol:poly(glycerophosphate) glycerophosphotransferase (EC 2.7.8.12), no gene assigned.
- 45 ATP + 45 D-Alanine + Prenol-45n teichoic acid => 45 PPi + 45 AMP + 90 H+ + Prenol-45n teichoic acid-alanine substituted in the cytosol. D-alanine-poly(phosphoribitol) ligase (EC 6.1.1.13), encoded by 1624__SBML_DOTGSBML_DOT__peg_._914 and 1624__SBML_DOTGSBML_DOT__peg_._916 and 1624__SBML_DOTGSBML_DOT__peg_._917.
- 45 UDP-glucose + Prenol-45n teichoic acid => 45 UDP + Prenol-45n teichoic acid-glucose substituted in the cytosol. Poly(glycerol-phosphate) alpha-glucosyltransferase (EC 2.4.1.52), no gene assigned.
- UDP-glucose + 1,2-Diacyl-sn-glycerol dioctadecanoyl => UDP + Monoglucosyl-1,2 distearoylglycerol in the cytosol. stearoyl-UDP-glucosyltransferase (monoglucosyl), no gene assigned.
- UDP-glucose + Monoglucosyl-1,2 distearoylglycerol => UDP + Diglucosyl-1,2 distearoylglycerol in the cytosol. stearoyl-UDP-glucosyltransferase (diglucosyl), no gene assigned.
- 24 CDPglycerol + Diglucosyl-1,2 distearoylglycerol => 24 CMP + 24 H+ + Stearoyllipoteichoic acid (n=24), linked, unsubstituted in the cytosol. stearoyl-lipoteichoic acid synthesis (n=24), linked, unsubstituted (EC 2.7.8.12), no gene assigned.
- 24 ATP + 24 D-Alanine + Stearoyllipoteichoic acid (n=24), linked, unsubstituted => 24 PPi + 24 AMP + 48 H+ + Stearoyllipoteichoic acid (n=24), linked, D-alanine substituted in the cytosol. stearoyl-lipoteichoic acid synthesis (n=24), unlinked, D-alanine substituted, encoded by 1624__SBML_DOTGSBML_DOT__peg_._914.
- 24 UDP-glucose + Stearoyllipoteichoic acid (n=24), linked, unsubstituted => 24 UDP + Stearoyllipoteichoic acid (n=24), linked, glucose substituted in the cytosol. stearoyl-lipoteichoic acid synthesis (n=24), linked, glucose substituted (EC 2.4.1.52), no gene assigned.
- 24 UDP-N-acetylglucosamine + Stearoyllipoteichoic acid (n=24), linked, unsubstituted => 24 UDP + Stearoyllipoteichoic acid (n=24), linked, N-acetyl-D-glucosamine in the cytosol. stearoyl-lipoteichoic acid synthesis (n=24), linked, N-acetylglucosamine substituted (EC 2.7.8.-), no gene assigned.
- UDP-glucose + 1,2-Dianteisoheptadecanoyl-sn-glycerol => UDP + Monoglucosyl-1,2 dianteisoheptadecanoylglycerol in the cytosol. anteisoheptadecanoyl-UDP-glucosyltransferase (monoglucosyl), no gene assigned.
- UDP-glucose + Monoglucosyl-1,2 dianteisoheptadecanoylglycerol => UDP + Diglucosyl-1,2 dianteisoheptadecanoylglycerol in the cytosol. anteisoheptadecanoyl-UDP-glucosyltransferase (diglucosyl), no gene assigned.
- 24 CDPglycerol + Diglucosyl-1,2 dianteisoheptadecanoylglycerol => 24 CMP + 24 H+ + Anteisoheptadecanoyllipoteichoic acid (n=24), linked, unsubstituted in the cytosol. anteisoheptadecanoyl-lipoteichoic acid synthesis (n=24), linked, unsubstituted (EC 2.7.8.12), no gene assigned.
- 24 ATP + 24 D-Alanine + Anteisoheptadecanoyllipoteichoic acid (n=24), linked, unsubstituted => 24 PPi + 24 AMP + 48 H+ + Anteisoheptadecanoyllipoteichoic acid (n=24), linked, D-alanine substituted in the cytosol. anteisoheptadecanoyl-lipoteichoic acid synthesis (n=24), unlinked, D-alanine substituted, encoded by 1624__SBML_DOTGSBML_DOT__peg_._914.
- 24 UDP-N-acetylglucosamine + Anteisoheptadecanoyllipoteichoic acid (n=24), linked, unsubstituted => 24 UDP + Anteisoheptadecanoyllipoteichoic acid (n=24), linked, N-acetyl-D-glucosamine in the cytosol. anteisoheptadecanoyl-lipoteichoic acid synthesis (n=24), linked, N-acetylglucosamine substituted (EC 2.7.8.-), no gene assigned.
- 24 UDP-glucose + Anteisoheptadecanoyllipoteichoic acid (n=24), linked, unsubstituted => 24 UDP + Anteisoheptadecanoyllipoteichoic acid (n=24), linked, glucose substituted in the cytosol. anteisoheptadecanoyl-lipoteichoic acid synthesis (n=24), linked, glucose substituted (EC 2.4.1.52), no gene assigned.
- H2O + Adenosine 3-5-bisphosphate => Phosphate + AMP in the cytosol. Adenosine 3',5'-bisphosphate 3'-phosphohydrolase (EC 3.1.3.7), no gene assigned.
- ATP + H2CO3 + Holo-[carboxylase] <=> ADP + Phosphate + H+ + Carboxybiotin-carboxyl-carrier protein in the cytosol. biotin-carboxyl-carrier-protein:carbon-dioxide ligase (ADP-forming) (EC 6.3.4.14), encoded by 1624__SBML_DOTGSBML_DOT__peg_._233 and 1624__SBML_DOTGSBML_DOT__peg_._364 and 1624__SBML_DOTGSBML_DOT__peg_._366.
- Acetyl-CoA + Carboxybiotin-carboxyl-carrier protein => Malonyl-CoA + Holo-[carboxylase] in the cytosol. Acetyl-CoA:carbon-dioxide ligase (ADP-forming) (EC 6.4.1.2), encoded by 1624__SBML_DOTGSBML_DOT__peg_._367 and 1624__SBML_DOTGSBML_DOT__peg_._368.
- ADPglucose + glycogen(n-1) <=> ADP + Glycogen in the cytosol. glycogen synthase (ADPGlc) (EC 2.4.1.21), encoded by 1624__SBML_DOTGSBML_DOT__peg_._1313.
- Phosphate + Glycogen <=> Glucose-1-phosphate + glycogen(n-1) in the cytosol. 1,4-alpha-glucan-branching enzyme, encoded by 1624__SBML_DOTGSBML_DOT__peg_._1312.